One subsystem of SRR9220647.asm1 (Gibbons-Lab/2021_microbiome_course_data), a genome-scale metabolic model of an organism or community that the file does not name: 20 reactions and 9 genes.
The model file names no subsystems; reactions are grouped by the subsystem or pathway that their identifiers have in BiGG, VMH, KEGG or MetaCyc, so a group may be only a fragment of its pathway.

- 2 Isobutyryl-CoA + O2 => 2 2-Methylprop-2-enoyl-CoA + 2 H2O in the cytosol. Acyl CoA dehydrogenase  isobutyryl CoA (EC 1.3.99.2), no gene assigned. MetaNetX MNXR95362.
- 3-Hydroxy-2-methylpropanoate + NAD+ => H+ + (S)-Methylmalonate semialdehyde + NADH in the cytosol. 3-hydroxyisobutyrate dehydrogenase (EC 1.1.1.35), encoded by k141_170_50. MetaNetX MNXR100633.
- 2 methylbutyraldehyde + NADH <=> H+ + Isobutanol + NAD+ in the cytosol. IBHH, encoded by k141_107_11.
- 2-Oxoglutarate + L-Isoleucine <=> (S)-3-Methyl-2-oxopentanoate + L-Glutamate in the cytosol. Isoleucine transaminase (EC 2.6.1.42), encoded by k141_197_4 or k141_25_8. Rhea 24801, 24802; KEGG R02199; MetaNetX MNXR96228.
- 2-Oxoglutarate + L-Leucine <=> 4-Methyl-2-oxopentanoate + L-Glutamate in the cytosol. Leucine transaminase (EC 2.6.1.42, 2.6.1.6, 2.6.1.67), encoded by k141_197_4 or k141_25_8. Rhea 18321, 18322; KEGG R01090; MetaNetX MNXR96229.
- 2-Oxoglutarate + L-Valine <=> 3-Methyl-2-oxobutanoate + L-Glutamate in the cytosol. Valine transaminase (EC 2.6.1.42, 2.6.1.6), encoded by k141_177_10 or k141_197_4 or k141_25_8. Rhea 24813, 24814; KEGG R01214; MetaNetX MNXR96230.
- 3-Methyl-2-oxobutanoate + L-Alanine <=> Pyruvate + L-Valine in the cytosol. Valine-pyruvate aminotransferase (EC 2.6.1.66), encoded by k141_155_15. Rhea 22912, 22913; KEGG R01215; MetaNetX MNXR105217.
- 2-Oxobutanoate + H+ + Pyruvate => (S)-2-Aceto-2-hydroxybutanoate + CO2 in the cytosol. 2-aceto-2-hydroxybutanoate synthase (EC 2.2.1.6), encoded by k141_12_9 or k141_8_5. Rhea 27654, 27655; KEGG R08648; MetaNetX MNXR95260.
- (S)-2-Aceto-2-hydroxybutanoate + H+ + NADPH <=> (R)-2,3-Dihydroxy-3-methylpentanoate + NADP+ in the cytosol. Ketol-acid reductoisomerase (2-Acetolactate) (EC 1.1.1.86), no gene assigned. Rhea 13493, 13494; MetaNetX MNXR100902.
- (R)-2,3-Dihydroxy-3-methylpentanoate => (S)-3-Methyl-2-oxopentanoate + H2O in the cytosol. Dihydroxy-acid dehydratase (2,3-dihydroxy-3-methylpentanoate) (EC 4.2.1.9), no gene assigned. Rhea 27694, 27695; KEGG R05070; MetaNetX MNXR97359.
- H+ + 2 Pyruvate => (S)-2-Acetolactate + CO2 in the cytosol. Acetolactate synthase (EC 2.2.1.6), encoded by k141_12_9 or k141_8_5. Rhea 25249, 25250; KEGG R00226; MetaNetX MNXR95271.
- 3-Methyl-2-oxobutanoate + Acetyl-CoA + H2O => 3-Carboxy-3-hydroxy-4-methylpentanoate + CoA + H+ in the cytosol. 2-isopropylmalate synthase (EC 2.3.3.13), no gene assigned. Rhea 21524, 21525; KEGG R01213; MetaNetX MNXR100879.
- 2-Isopropylmaleate + H2O <=> 3-Carboxy-3-hydroxy-4-methylpentanoate in the cytosol. 2-isopropylmalate hydratase (EC 4.2.1.33), no gene assigned. Rhea 16293, 16294; KEGG R03968; MetaNetX MNXR100826.
- 2-Methyl-3-oxopropanoate + CoA + NAD+ => CO2 + NADH + Propanoyl-CoA in the cytosol. Methylmalonate semialdehyde dehydrogenase (EC 1.2.1.27), no gene assigned. KEGG R00922; MetaNetX MNXR101662.
- L-Threonine => 2-Oxobutanoate + Ammonium in the cytosol. L-threonine deaminase (EC 4.3.1.19), encoded by k141_12_9 or k141_155_57. Rhea 22108, 22109; KEGG R00996; MetaNetX MNXR104714.
- 2-Oxobutanoate + Hydroxy ethyl Thiamin diphosphate => (S)-2-Aceto-2-hydroxybutanoate + Thiamine diphosphate in the cytosol. Isoleucine biosynthesi step i, encoded by k141_12_9. MetaNetX MNXR105294.
- (R)-2,3-Dihydroxy-3-methylbutanoate => 3-Methyl-2-oxobutanoate + H2O in the cytosol. Dihydroxy-acid dehydratase (2,3-dihydroxy-3-methylbutanoate) (EC 4.2.1.9), no gene assigned. Rhea 24809, 24810; KEGG R04441; MetaNetX MNXR97358.
- 3-Carboxy-2-hydroxy-4-methylpentanoate + NAD+ => 3-Carboxy-4-methyl-2-oxopentanoate + H+ + NADH in the cytosol. 3-isopropylmalate dehydrogenase (EC 1.1.1.85), no gene assigned. Rhea 10892, 10893; KEGG R04426; MetaNetX MNXR100878.
- 3-Carboxy-4-methyl-2-oxopentanoate + H+ => 4-Methyl-2-oxopentanoate + CO2 in the cytosol. 2-Oxo-4-methyl-3-carboxypentanoate decarboxylation (EC 1.1.1.85), no gene assigned. Rhea 25078, 25079; KEGG R01652; MetaNetX MNXR102180.
- 3-Carboxy-2-hydroxy-4-methylpentanoate <=> 2-Isopropylmaleate + H2O in the cytosol. 3-isopropylmalate dehydratase (EC 4.2.1.33), no gene assigned. Rhea 10676, 10677; KEGG R04001; MetaNetX MNXR100827.

Genes: k141_12_9, k141_8_5, k141_170_50, k141_107_11, k141_197_4, k141_25_8, k141_155_57, k141_177_10, k141_155_15

Subsystem: Valine, leucine, and isoleucine metabolism